Pathway: Biosynthesis of cofactors - Lysinibacillus sp. YS11 (part 2 of 2)
KEGG pathway lys01240
Organism: Lysinibacillus sp. YS11 (Prokaryotes > Bacteria > Bacilli > Lysinibacillus)
Projected from a reference pathway through KEGG orthologs, so not all of it need apply to this organism.

Menaquinone biosynthesis, chorismate (+ polyprenyl-PP) => menaquinol (module M00116, partly present):
7) 1,4-Dihydroxy-2-naphthoyl-CoA => 1,4-Dihydroxy-2-naphthoate. Reaction R07262. No gene is listed for this step.
8) 1,4-Dihydroxy-2-naphthoate + all-trans-Polyprenyl diphosphate => Demethylmenaquinol. all-trans-Polyprenyl diphosphate + 1,4-Dihydroxy-2-naphthoate <=> Demethylmenaquinol + Diphosphate + CO2 (R10757, EC 2.5.1.74). Catalysed by 1,4-dihydroxy-2-naphthoate polyprenyltransferase: LBYS11_17605.
9) Demethylmenaquinol => Menaquinol. Demethylmenaquinol + S-Adenosyl-L-methionine <=> Menaquinol + S-Adenosyl-L-homocysteine (R09736, EC 2.1.1.163). Catalysed by demethylmenaquinone methyltransferase / 2-methoxy-6-polyprenyl-1,4-benzoquinol methylase: LBYS11_06855.

Pimeloyl-ACP biosynthesis, BioC-BioH pathway, malonyl-ACP => pimeloyl-ACP (module M00572, partly present):
1) Malonyl-[acyl-carrier protein] => Malonyl-[acp] methyl ester. Reaction R09543. No gene is listed for this step.
2) Malonyl-[acp] methyl ester => 3-Ketoglutaryl-[acp] methyl ester. Malonyl-[acp] methyl ester + Malonyl-[acyl-carrier protein] <=> 3-Ketoglutaryl-[acp] methyl ester + CO2 + Acyl-carrier protein (R10115, EC 2.3.1.179). Catalysed by 3-oxoacyl-[acyl-carrier-protein] synthase II: fabF (LBYS11_03510), fabF (LBYS11_10915).
3) 3-Ketoglutaryl-[acp] methyl ester => 3-Hydroxyglutaryl-[acp] methyl ester. 3-Ketoglutaryl-[acp] methyl ester + NADPH + H+ <=> 3-Hydroxyglutaryl-[acp] methyl ester + NADP+ (R10116, EC 1.1.1.100). Catalysed by 3-oxoacyl-[acyl-carrier protein] reductase: LBYS11_04830, LBYS11_05355, LBYS11_06460, LBYS11_07920, LBYS11_08810, LBYS11_10060, LBYS11_11655, LBYS11_11895, LBYS11_12490, LBYS11_13360, LBYS11_19915, LBYS11_21890.
4) 3-Hydroxyglutaryl-[acp] methyl ester => Enoylglutaryl-[acp] methyl ester. 3-Hydroxyglutaryl-[acp] methyl ester <=> Enoylglutaryl-[acp] methyl ester + H2O (R10117, EC 4.2.1.59). Catalysed by 3-hydroxyacyl-[acyl-carrier-protein] dehydratase: fabZ (LBYS11_02950), fabZ (LBYS11_10715).
5) Enoylglutaryl-[acp] methyl ester => Glutaryl-[acp] methyl ester. Enoylglutaryl-[acp] methyl ester + NADPH + H+ <=> Glutaryl-[acp] methyl ester + NADP+ (R10118, EC 1.3.1.10). Catalysed by enoyl-[acyl-carrier protein] reductase I: LBYS11_06725.
6) Glutaryl-[acp] methyl ester => 3-Ketopimeloyl-[acp] methyl ester. Glutaryl-[acp] methyl ester + Malonyl-[acyl-carrier protein] <=> 3-Ketopimeloyl-[acp] methyl ester + CO2 + Acyl-carrier protein (R10119, EC 2.3.1.179). Catalysed by 3-oxoacyl-[acyl-carrier-protein] synthase II: fabF.
7) 3-Ketopimeloyl-[acp] methyl ester => 3-Hydroxypimeloyl-[acp] methyl ester. 3-Ketopimeloyl-[acp] methyl ester + NADPH + H+ <=> 3-Hydroxypimeloyl-[acp] methyl ester + NADP+ (R10120, EC 1.1.1.100). Catalysed by 3-oxoacyl-[acyl-carrier protein] reductase: LBYS11_04830, LBYS11_05355, LBYS11_06460, LBYS11_07920, LBYS11_08810, LBYS11_10060, LBYS11_11655, LBYS11_11895, LBYS11_12490, LBYS11_13360, LBYS11_19915, LBYS11_21890.
8) 3-Hydroxypimeloyl-[acp] methyl ester => Enoylpimeloyl-[acp] methyl ester. 3-Hydroxypimeloyl-[acp] methyl ester <=> Enoylpimeloyl-[acp] methyl ester + H2O (R10121, EC 4.2.1.59). Catalysed by 3-hydroxyacyl-[acyl-carrier-protein] dehydratase: fabZ.
9) Enoylpimeloyl-[acp] methyl ester => Pimeloyl-[acyl-carrier protein] methyl ester. Enoylpimeloyl-[acp] methyl ester + NADPH + H+ <=> Pimeloyl-[acyl-carrier protein] methyl ester + NADP+ (R10122, EC 1.3.1.10). Catalysed by enoyl-[acyl-carrier protein] reductase I: LBYS11_06725.
10) Pimeloyl-[acyl-carrier protein] methyl ester => Pimeloyl-[acyl-carrier protein]. Reaction R09725. No gene is listed for this step.

Cobalamin biosynthesis, aerobic, uroporphyrinogen III => precorrin 2 => cobyrinate a,c-diamide (module M00925, partly present):
1) Uroporphyrinogen III => Precorrin 2. Reaction R03194 (cobA), as in step 6 of module M00846.
2) Precorrin 2 => Precorrin 3A. S-Adenosyl-L-methionine + Precorrin 2 <=> S-Adenosyl-L-homocysteine + Precorrin 3A + H+ (R03948, EC 2.1.1.130). Catalysed by precorrin-2/cobalt-factor-2 C20-methyltransferase: cobI.
3) Precorrin 3A => Precorrin 3B. Reaction R05217. No gene is listed for this step.
4) Precorrin 3B => Precorrin 4. S-Adenosyl-L-methionine + Precorrin 3B <=> S-Adenosyl-L-homocysteine + Precorrin 4 (R05180, EC 2.1.1.131). Catalysed by precorrin-3B C17-methyltransferase / cobalt-factor III methyltransferase: LBYS11_10450.
5) Precorrin 4 => Precorrin 5. S-Adenosyl-L-methionine + Precorrin 4 <=> S-Adenosyl-L-homocysteine + Precorrin 5 (R05181, EC 2.1.1.133). Catalysed by precorrin-4/cobalt-precorrin-4 C11-methyltransferase: cobM.
6) Precorrin 5 => Precorrin 6X. Reaction R05219. No gene is listed for this step.
7) Precorrin 6X => Precorrin 6Y. Precorrin 6Y + NADP+ <=> Precorrin 6X + NADPH + H+ (R05150, EC 1.3.1.54). Catalysed by precorrin-6A/cobalt-precorrin-6A reductase: cobK.
8) Precorrin 6Y => Precorrin 8X. 2 S-Adenosyl-L-methionine + Precorrin 6Y <=> 2 S-Adenosyl-L-homocysteine + Precorrin 8X + CO2 (R05149, EC 2.1.1.132). Catalysed by precorrin-6B C5,15-methyltransferase / cobalt-precorrin-6B C5,C15-methyltransferase: LBYS11_13855.
9) Precorrin 8X <=> Hydrogenobyrinate (R05177, EC 5.4.99.61). Catalysed by precorrin-8X/cobalt-precorrin-8 methylmutase: LBYS11_13865.
10) Hydrogenobyrinate => Hydrogenobyrinate a,c diamide. Reaction R05224. No gene is listed for this step.
11) Hydrogenobyrinate a,c diamide => Cob(II)yrinate a,c diamide. Reaction R05227. No gene is listed for this step.

De novo pyrimidine biosynthesis, glutamine (+ PRPP) => UMP (module M00051, partly present):
1) L-Glutamine => Carbamoyl phosphate. 2 ATP + L-Glutamine + HCO3- + H2O <=> 2 ADP + Orthophosphate + L-Glutamate + Carbamoyl phosphate (R00575, EC 6.3.5.5). Catalysed by carbamoyl-phosphate synthase large subunit: LBYS11_04580; carbamoyl-phosphate synthase small subunit: LBYS11_04575.
2) Carbamoyl phosphate => N-Carbamoyl-L-aspartate. Carbamoyl phosphate + L-Aspartate <=> Orthophosphate + N-Carbamoyl-L-aspartate (R01397, EC 2.1.3.2). Catalysed by aspartate carbamoyltransferase catalytic subunit: LBYS11_04565.
3) N-Carbamoyl-L-aspartate => (S)-Dihydroorotate. (S)-Dihydroorotate + H2O <=> N-Carbamoyl-L-aspartate (R01993, EC 3.5.2.3). Catalysed by dihydroorotase: LBYS11_04570.
4) (S)-Dihydroorotate => Orotate. (S)-Dihydroorotate + NAD+ <=> Orotate + H+ + NADH (R01869, EC 1.3.1.14). Catalysed by dihydroorotate dehydrogenase electron transfer subunit: LBYS11_04585; dihydroorotate dehydrogenase (NAD+) catalytic subunit: LBYS11_04590.
5) Orotate + 5-Phospho-alpha-D-ribose 1-diphosphate => Orotidine 5'-phosphate. Orotidine 5'-phosphate + Diphosphate <=> Orotate + 5-Phospho-alpha-D-ribose 1-diphosphate (R01870, EC 2.4.2.10). Catalysed by orotate phosphoribosyltransferase: LBYS11_04600.
6) Orotidine 5'-phosphate => UMP. Orotidine 5'-phosphate <=> UMP + CO2 (R00965, EC 4.1.1.23). Catalysed by orotidine-5'-phosphate decarboxylase: LBYS11_04595.

Tetrahydrofolate biosynthesis, mediated by ribA and trpF, GTP => THF (module M00840, partly present):
1) GTP => 2,5-Diamino-6-(5-phospho-D-ribosylamino)pyrimidin-4(3H)-one. Reaction R00425 (LBYS11_06170, ribB), as in step 1 of module M00125.
2) 2,5-Diamino-6-(5-phospho-D-ribosylamino)pyrimidin-4(3H)-one => Dihydroneopterin phosphate. Reaction R11072. No gene is listed for this step.
3) Dihydroneopterin phosphate => 7,8-Dihydroneopterin. Reaction R04621. No gene is listed for this step.
4) 7,8-Dihydroneopterin => 6-(Hydroxymethyl)-7,8-dihydropterin. 7,8-Dihydroneopterin <=> Glycolaldehyde + 6-(Hydroxymethyl)-7,8-dihydropterin (R03504, EC 4.1.2.25). Catalysed by 7,8-dihydroneopterin aldolase/epimerase/oxygenase: folB (LBYS11_00630).
5) 6-(Hydroxymethyl)-7,8-dihydropterin => 6-Hydroxymethyl-7,8-dihydropterin diphosphate. ATP + 6-(Hydroxymethyl)-7,8-dihydropterin <=> AMP + 6-Hydroxymethyl-7,8-dihydropterin diphosphate (R03503, EC 2.7.6.3). Catalysed by 2-amino-4-hydroxy-6-hydroxymethyldihydropteridine diphosphokinase: folK (LBYS11_00635).
6) From the product of step 4: 6-(Hydroxymethyl)-7,8-dihydropterin => Dihydropteroate. Reaction R03066. No gene is listed for this step.
7) From the product of step 5: 6-Hydroxymethyl-7,8-dihydropterin diphosphate => Dihydropteroate. Reaction R03067. No gene is listed for this step.
8) Dihydropteroate => Dihydrofolate. ATP + Dihydropteroate + L-Glutamate <=> ADP + Orthophosphate + Dihydrofolate (R02237, EC 6.3.2.12, 6.3.2.17). Catalysed by dihydrofolate synthase / folylpolyglutamate synthase: LBYS11_15750, LBYS11_15755.
9) Dihydrofolate <=> Tetrahydrofolate. Tetrahydrofolate + NAD+ <=> Dihydrofolate + NADH + H+ (R00936, EC 1.5.1.3). Catalysed by dihydrofolate reductase: LBYS11_10470. Alternatively: Tetrahydrofolate + NADP+ <=> Dihydrofolate + NADPH + H+ (R00939, EC 1.5.1.3). Catalysed by dihydrofolate reductase: LBYS11_10470.

Pantothenate biosynthesis, valine/L-aspartate => pantothenate (module M00119, partly present):
1) L-Valine <=> 3-Methyl-2-oxobutanoic acid. Reaction R01214. No gene is listed for this step.
2) 3-Methyl-2-oxobutanoic acid => 2-Dehydropantoate. 5,10-Methylenetetrahydrofolate + 3-Methyl-2-oxobutanoic acid + H2O <=> Tetrahydrofolate + 2-Dehydropantoate (R01226, EC 2.1.2.11). Catalysed by 3-methyl-2-oxobutanoate hydroxymethyltransferase: panB (LBYS11_07025).
3) 2-Dehydropantoate => (R)-Pantoate. (R)-Pantoate + NADP+ <=> 2-Dehydropantoate + NADPH + H+ (R02472, EC 1.1.1.169). Catalysed by 2-dehydropantoate 2-reductase: LBYS11_04395.
4) New starting compound: L-Aspartate => beta-Alanine. L-Aspartate <=> beta-Alanine + CO2 (R00489, EC 4.1.1.11). Catalysed by aspartate 1-decarboxylase: panD (LBYS11_07035).
5) (R)-Pantoate + beta-Alanine => Pantothenate. ATP + (R)-Pantoate + beta-Alanine <=> AMP + Diphosphate + Pantothenate (R02473, EC 6.3.2.1). Catalysed by pantoate--beta-alanine ligase: LBYS11_07030.

Biotin biosynthesis, pimeloyl-ACP/CoA => biotin (module M00123, partly present):
1) Pimeloyl-[acyl-carrier protein] => 8-Amino-7-oxononanoate. Reaction R10124. No gene is listed for this step.
2) New starting compound: Pimeloyl-CoA => 8-Amino-7-oxononanoate. Reaction R03210. No gene is listed for this step.
3) 8-Amino-7-oxononanoate => 7,8-Diaminononanoate. S-Adenosyl-L-methionine + 8-Amino-7-oxononanoate <=> S-Adenosyl-4-methylthio-2-oxobutanoate + 7,8-Diaminononanoate (R03231, EC 2.6.1.62). Catalysed by adenosylmethionine---8-amino-7-oxononanoate aminotransferase: bioA (LBYS11_13980).
4) 7,8-Diaminononanoate => Dethiobiotin. ATP + 7,8-Diaminononanoate + CO2 <=> ADP + Orthophosphate + Dethiobiotin (R03182, EC 6.3.3.3). Catalysed by dethiobiotin synthetase: bioD (LBYS11_13985).
5) Dethiobiotin => Biotin. Dethiobiotin + Sulfur donor + 2 S-Adenosyl-L-methionine + 2 e- + 2 H+ <=> Biotin + 2 L-Methionine + 2 5'-Deoxyadenosine (R01078, EC 2.8.1.6). Catalysed by biotin synthase: LBYS11_13970.

Thiamine biosynthesis, archaea, AIR (+ NAD+) => TMP/TPP (module M00896, partly present):
1) Glycine + NAD+ => ADP-5-ethyl-4-methylthiazole-2-carboxylate. Reaction R12026. No gene is listed for this step.
2) ADP-5-ethyl-4-methylthiazole-2-carboxylate => 2-(2-Carboxy-4-methylthiazol-5-yl)ethyl phosphate. Reaction R10711. No gene is listed for this step.
3) New starting compound: Aminoimidazole ribotide => 4-Amino-2-methyl-5-(phosphooxymethyl)pyrimidine. Aminoimidazole ribotide + S-Adenosyl-L-methionine <=> 4-Amino-2-methyl-5-(phosphooxymethyl)pyrimidine + 5'-Deoxyadenosine + L-Methionine + Formate + CO (R03472, EC 4.1.99.17). Catalysed by phosphomethylpyrimidine synthase: LBYS11_01235.
4) 4-Amino-2-methyl-5-(phosphooxymethyl)pyrimidine => 4-Amino-5-hydroxymethyl-2-methylpyrimidine diphosphate. ATP + 4-Amino-2-methyl-5-(phosphooxymethyl)pyrimidine <=> ADP + 4-Amino-5-hydroxymethyl-2-methylpyrimidine diphosphate (R04509, EC 2.7.4.7). Catalysed by hydroxymethylpyrimidine/phosphomethylpyrimidine kinase: thiD (LBYS11_17085).
5) 4-Amino-5-hydroxymethyl-2-methylpyrimidine diphosphate + 2-(2-Carboxy-4-methylthiazol-5-yl)ethyl phosphate => Thiamin monophosphate. 4-Amino-5-hydroxymethyl-2-methylpyrimidine diphosphate + 2-(2-Carboxy-4-methylthiazol-5-yl)ethyl phosphate <=> Thiamin monophosphate + Diphosphate + CO2 (R10712, EC 2.5.1.3). Catalysed by thiamine-phosphate pyrophosphorylase: LBYS11_17090.
6) Thiamin monophosphate => Thiamin diphosphate. Reaction R00617. No gene is listed for this step.

Further reactions:
Adenylyl-[sulfur-carrier protein] => Thiocarboxy-[sulfur-carrier protein]. [Enzyme]-S-sulfanylcysteine + Adenylyl-[sulfur-carrier protein] + Reduced acceptor <=> AMP + Thiocarboxy-[sulfur-carrier protein] + [Enzyme]-cysteine + Acceptor (R07461, EC 2.8.1.4). Catalysed by tRNA uracil 4-sulfurtransferase: LBYS11_17100.
2-Methoxy-6-all-trans-polyprenyl-1,4-benzoquinol => 5-Methoxy-2-methyl-3-(all-trans-polyprenyl)benzene-1,4-diol. S-Adenosyl-L-methionine + 2-Methoxy-6-all-trans-polyprenyl-1,4-benzoquinol <=> S-Adenosyl-L-homocysteine + 5-Methoxy-2-methyl-3-(all-trans-polyprenyl)benzene-1,4-diol (R09737, EC 2.1.1.201). Catalysed by demethylmenaquinone methyltransferase / 2-methoxy-6-polyprenyl-1,4-benzoquinol methylase: LBYS11_06855.
2-Oxo-3-hydroxy-4-phosphobutanoate <=> O-Phospho-4-hydroxy-L-threonine. O-Phospho-4-hydroxy-L-threonine + 2-Oxoglutarate <=> 2-Oxo-3-hydroxy-4-phosphobutanoate + L-Glutamate (R05085, EC 2.6.1.52). Catalysed by phosphoserine aminotransferase: LBYS11_14725.
Thiamin monophosphate => Thiamine. Thiamin monophosphate + H2O <=> Thiamine + Orthophosphate (R02135, EC 3.1.3.1). Catalysed by alkaline phosphatase: LBYS11_18745.
Thiamine => Thiamin diphosphate. ATP + Thiamine <=> AMP + Thiamin diphosphate (R00619, EC 2.7.6.2). Catalysed by thiamine pyrophosphokinase: LBYS11_04740.
3-Aminopropanal => beta-Alanine. 3-Aminopropanal + NAD+ + H2O <=> beta-Alanine + NADH + H+ (R00904, EC 1.2.1.3). Catalysed by aldehyde dehydrogenase (NAD+): LBYS11_03720, LBYS11_07925.
8-Amino-7-(carboxyamino)nonanoate => Dethiobiotin. 8-Amino-7-(carboxyamino)nonanoate + ATP <=> Dethiobiotin + ADP + Orthophosphate (R12934, EC 6.3.3.3). Catalysed by dethiobiotin synthetase: bioD.
[Lipoyl-carrier protein E2]-N6-octanoyl-L-lysine => Enzyme N6-(dihydrolipoyl)lysine. [Lipoyl-carrier protein E2]-N6-octanoyl-L-lysine + [Fe-S] cluster scaffold protein carrying a [4Fe-4S]2+ cluster + 2 S-Adenosyl-L-methionine + 2 Reduced [2Fe-2S] ferredoxin + 8 H+ <=> Enzyme N6-(dihydrolipoyl)lysine + [Fe-S] cluster scaffold protein + 2 Hydrogen sulfide + 4 Fe2+ + 2 L-Methionine + 2 5'-Deoxyadenosine + 2 Oxidized [2Fe-2S] ferredoxin (R12423, EC 2.8.1.8). Catalysed by lipoyl synthase: lipA.
D-Ribose 5-phosphate + D-Glyceraldehyde 3-phosphate + L-Glutamine => Pyridoxal phosphate. D-Ribose 5-phosphate + D-Glyceraldehyde 3-phosphate + L-Glutamine <=> Pyridoxal phosphate + L-Glutamate + 3 H2O + Orthophosphate (R10089, EC 4.3.3.6). Catalysed by pyridoxal 5'-phosphate synthase pdxS subunit: LBYS11_00110.
7,8-Dihydroneopterin 3'-triphosphate => 7,8-Dihydroneopterin. 7,8-Dihydroneopterin 3'-triphosphate + 3 H2O <=> 7,8-Dihydroneopterin + 3 Orthophosphate (R04620, EC 3.1.3.1). Catalysed by alkaline phosphatase: LBYS11_18745.
7,8-Dihydroneopterin 3'-triphosphate => Dihydroneopterin phosphate. 7,8-Dihydroneopterin 3'-triphosphate + H2O <=> Dihydroneopterin phosphate + Diphosphate (R04638, EC 3.6.1.67). Catalysed by dihydroneopterin triphosphate diphosphatase: LBYS11_11520.
4-Amino-4-deoxychorismate => 4-Aminobenzoate. 4-Amino-4-deoxychorismate <=> 4-Aminobenzoate + Pyruvate (R05553, EC 4.1.3.38). Catalysed by 4-amino-4-deoxychorismate lyase: LBYS11_00620.
Phylloquinone => Phylloquinol. Phylloquinone + NADH + H+ <=> Phylloquinol + NAD+ (R03816, EC 1.6.5.2). Catalysed by NAD(P)H dehydrogenase (quinone): LBYS11_07280.
Heme => Heme O. Heme + H2O + trans,trans-Farnesyl diphosphate <=> Heme O + Diphosphate (R07411, EC 2.5.1.141). Catalysed by heme o synthase: LBYS11_04260, LBYS11_14680.
Heme O => Heme A. Heme O + H2O + 2 Acceptor <=> Heme A + 2 Reduced acceptor (R07412, EC 1.17.99.9). Catalysed by heme a synthase: LBYS11_04255.
GTP => 7,8-Dihydroneopterin 3'-triphosphate. GTP + H2O <=> 7,8-Dihydroneopterin 3'-triphosphate + Formate (R00424, EC 3.5.4.16). Catalysed by GTP cyclohydrolase IA: folE (LBYS11_06840).
7,8-Dihydroneopterin 3'-triphosphate => 6-Pyruvoyltetrahydropterin. 7,8-Dihydroneopterin 3'-triphosphate <=> 6-Pyruvoyltetrahydropterin + Triphosphate (R04286, EC 4.2.3.12). Catalysed by 6-pyruvoyltetrahydropterin/6-carboxytetrahydropterin synthase: queD (LBYS11_22805).
4-Methyl-5-(2-phosphooxyethyl)thiazole + 4-Amino-5-hydroxymethyl-2-methylpyrimidine diphosphate => Thiamin monophosphate. 4-Amino-5-hydroxymethyl-2-methylpyrimidine diphosphate + 4-Methyl-5-(2-phosphooxyethyl)thiazole <=> Diphosphate + Thiamin monophosphate (R03223, EC 2.5.1.3). Catalysed by thiamine-phosphate pyrophosphorylase: LBYS11_17090.
Menaquinone => Menaquinol. Menaquinone + H+ + NADH <=> Menaquinol + NAD+ (R02964, EC 1.6.5.2). Catalysed by NAD(P)H dehydrogenase (quinone): LBYS11_07280.
NAD+ => NADP+. ATP + NAD+ <=> ADP + NADP+ (R00104, EC 2.7.1.23). Catalysed by NAD+ kinase: LBYS11_03575.
Dihydrofolate <=> Folate. Dihydrofolate + NAD+ <=> Folate + NADH + H+ (R02235, EC 1.5.1.3). Catalysed by dihydrofolate reductase: LBYS11_10470.
Folate => Tetrahydrofolate. Tetrahydrofolate + 2 NAD+ <=> Folate + 2 NADH + 2 H+ (R00937, EC 1.5.1.3). Catalysed by dihydrofolate reductase: LBYS11_10470.
Tetrahydrofolate <=> THF-L-glutamate. ATP + Tetrahydrofolate + L-Glutamate <=> ADP + Orthophosphate + THF-L-glutamate (R00942, EC 6.3.2.17). Catalysed by dihydrofolate synthase / folylpolyglutamate synthase: LBYS11_15750, LBYS11_15755.
Folate => Tetrahydrofolate. Tetrahydrofolate + 2 NADP+ <=> Folate + 2 NADPH + 2 H+ (R00940, EC 1.5.1.3). Catalysed by dihydrofolate reductase: LBYS11_10470.
Dihydrofolate <=> Folate. Dihydrofolate + NADP+ <=> Folate + NADPH + H+ (R02236, EC 1.5.1.3). Catalysed by dihydrofolate reductase: LBYS11_10470.
4-Amino-5-hydroxymethyl-2-methylpyrimidine => 4-Amino-2-methyl-5-(phosphooxymethyl)pyrimidine. ATP + 4-Amino-5-hydroxymethyl-2-methylpyrimidine <=> ADP + 4-Amino-2-methyl-5-(phosphooxymethyl)pyrimidine (R03471, EC 2.7.1.49). Catalysed by hydroxymethylpyrimidine/phosphomethylpyrimidine kinase: thiD.
5-(2-Hydroxyethyl)-4-methylthiazole => 4-Methyl-5-(2-phosphooxyethyl)thiazole. ATP + 5-(2-Hydroxyethyl)-4-methylthiazole <=> ADP + 4-Methyl-5-(2-phosphooxyethyl)thiazole (R04448, EC 2.7.1.50). Catalysed by hydroxyethylthiazole kinase: LBYS11_17080.
Enzyme N6-(dihydrolipoyl)lysine <=> Enzyme N6-(lipoyl)lysine. Enzyme N6-(dihydrolipoyl)lysine + NAD+ <=> Enzyme N6-(lipoyl)lysine + NADH + H+ (R07618, EC 1.8.1.4). Catalysed by dihydrolipoyl dehydrogenase: lpdA (LBYS11_03710), lpdA (LBYS11_04115), lpdA (LBYS11_14130).
Pyridoxal <=> Pyridoxal phosphate. ATP + Pyridoxal <=> ADP + Pyridoxal phosphate (R00174, EC 2.7.1.35). Catalysed by pyridoxine kinase: thiD (LBYS11_02520), LBYS11_18515.
L-Methionine => S-Adenosyl-L-methionine. Orthophosphate + Diphosphate + S-Adenosyl-L-methionine <=> ATP + L-Methionine + H2O (R00177, EC 2.5.1.6). Catalysed by S-adenosylmethionine synthetase: LBYS11_17475.
Nicotinate => Nicotinate D-ribonucleotide. Nicotinate D-ribonucleotide + Diphosphate + ADP + Orthophosphate <=> Nicotinate + 5-Phospho-alpha-D-ribose 1-diphosphate + ATP + H2O + H+ (R01724, EC 6.3.4.21). Catalysed by nicotinate phosphoribosyltransferase: LBYS11_01275, LBYS11_20205.
Cob(I)alamin => Cobamide coenzyme. ATP + Cob(I)alamin <=> Triphosphate + Cobamide coenzyme (R01492, EC 2.5.1.17). Catalysed by cob(I)alamin adenosyltransferase: LBYS11_02670, LBYS11_21090; cob(I)alamin adenosyltransferase: LBYS11_13815.
Pyridoxine <=> Pyridoxine phosphate. ATP + Pyridoxine <=> ADP + Pyridoxine phosphate (R01909, EC 2.7.1.35). Catalysed by pyridoxine kinase: thiD, LBYS11_18515.
L-Cysteine => [Enzyme]-S-sulfanylcysteine. [Enzyme]-cysteine + L-Cysteine <=> [Enzyme]-S-sulfanylcysteine + L-Alanine (R07460, EC 2.8.1.7). Catalysed by cysteine desulfurase: LBYS11_15405, LBYS11_17105, LBYS11_17755.
Octanoic acid => [Lipoyl-carrier protein E2]-N6-octanoyl-L-lysine. ATP + Octanoic acid + Lipoyl-carrier protein E2 <=> [Lipoyl-carrier protein E2]-N6-octanoyl-L-lysine + AMP + Diphosphate (R12429, EC 6.3.1.20). Catalysed by lipoate---protein ligase: LBYS11_19020.
7,8-Dihydrobiopterin => Tetrahydrobiopterin. Tetrahydrobiopterin + NADP+ <=> 7,8-Dihydrobiopterin + NADPH + H+ (R11765, EC 1.5.1.3). Catalysed by dihydrofolate reductase: LBYS11_10470.
THF-polyglutamate <=> THF-polyglutamate. ATP + THF-polyglutamate(n) + L-Glutamate <=> ADP + Orthophosphate + THF-polyglutamate(n+1) (R04241, EC 6.3.2.17). Catalysed by dihydrofolate synthase / folylpolyglutamate synthase: LBYS11_15750, LBYS11_15755.

Modules complete in this genome:
Riboflavin biosynthesis, plants and bacteria, GTP => riboflavin/FMN/FAD (M00125)
Adenine ribonucleotide biosynthesis, IMP => ADP,ATP (M00049)
Pyrimidine ribonucleotide biosynthesis, UMP => UDP/UTP,CDP/CTP (M00052)
C1-unit interconversion, prokaryotes (M00140)
NAD biosynthesis, aspartate => quinolinate => NAD (M00115)
Coenzyme A biosynthesis, pantothenate => CoA (M00120)
Cobalamin biosynthesis, cobyrinate a,c-diamide => cobalamin (M00122)
Siroheme biosynthesis, glutamyl-tRNA => siroheme (M00846)
Lipoic acid biosynthesis, animals and bacteria, octanoyl-ACP => dihydrolipoyl-H => dihydrolipoyl-E2 (M00883)
Molybdenum cofactor biosynthesis, GTP => molybdenum cofactor (M00880)
Heme biosynthesis, bacteria, glutamyl-tRNA => coproporphyrin III => heme (M00926)
